One subsystem of AGORA2 Streptococcus agalactiae CCUG 30636, a genome-scale metabolic model of Streptococcus agalactiae CCUG 30636, version 2.01: 6 reactions and 5 genes.

- ATP + myo-inositol 1,3,4,6-tetrakisphosphate(8-) → ADP + H+ + myo-inositol 1,3,4,5,6-pentakisphosphate(10-) in the cytosol. ATP:1D-Myo-Inositol-1, 3, 4, 6-Tetrakisphosphate 5-Phosphotransferase (EC 2.7.1.140), encoded by SAG0057_RS115690 or WP_000604244.1.
- H2O + myo-inositol hexakisphosphate(12-) ⇌ myo-inositol 1,3,4,5,6-pentakisphosphate(10-) + phosphate in the cytosol. myo-Inositol-hexakisphosphate 6-phosphohydrolase, encoded by SAG0057_RS115900.
- H2O + 1D-myo-inositol 1-phosphate(2-) → myo-inositol + phosphate in the cytosol. Myo-Inositol 1-Phosphatase (EC 3.1.3.25), encoded by SAG0057_RS112355.
- H2O + 1D-myo-inositol 3-phosphate(2-) → myo-inositol + phosphate in the cytosol. Myo-Inositol 3-Phosphatase (EC 3.1.3.25), encoded by SAG0057_RS112355.
- H2O + 1D-myo-inositol 4-phosphate(2-) → myo-inositol + phosphate in the cytosol. Myo-Inositol 4-Phosphatase (EC 3.1.3.25), encoded by SAG0057_RS112355.
- ATP + 1-phosphatidyl-1D-myo-inositol 4-phosphate(3-) ⇌ ADP + H+ + phosphatidylinositol 4,5-bisphosphate in the cytosol. ATP:1-phosphatidyl-1D-myo-inositol-4-phosphate 5-phosphotransferase, encoded by QOR44_RS03075 [WP_001127193.1].

Subsystem: Inositol phosphate metabolism